Path2Models BMID000000141436: Aminobenzoate degradation
Organism: Leuconostoc kimchii (strain IMSNU 11154 / KCTC 2386 / IH25)
2 reactions and 2 genes.
The model assigns no subsystems; reactions are grouped by the KEGG pathway of their KEGG reaction, so a group may be only a fragment of its pathway. Arrows are two-way because the pipeline did not curate directions.

1. 4-Nitrophenyl phosphate phosphohydrolase, EC 3.1.3.1, 3.1.3.2, 3.1.3.41
   H2O + 4-nitrophenyl phosphate <-> H(+) + 4-nitrophenolate + phosphate  (intracellular)
   Genes: LKI_05830
   KEGG R03024

2. Benzoyl phosphate phosphohydrolase, EC 3.6.1.7
   H2O + Benzoyl phosphate <-> 2 H(+) + benzoate + phosphate  (intracellular)
   Genes: LKI_05735
   KEGG R01421

Genes: LKI_05830, LKI_05735